AGORA2 Helicobacter pylori GAMchJs124i: Lipopolysaccharide biosynthesis
Organism: Helicobacter pylori GAMchJs124i
31 reactions and 21 genes.
Reactions are grouped by the subsystem they have in other AGORA2 strains.

1. 3-deoxy-D-manno-octulosonic-acid 8-phosphate synthease, reversible, EC 2.5.1.55
   D-Arabinose 5-phosphate + Water + Phosphoenolpyruvate <=> 3-Deoxy-D-manno-octulosonate 8-phosphate + hydrogenphosphate  (cytoplasm)
   Genes: HMPREF1434_RS06985

2. 3-deoxy-manno-octulosonate-8-phosphatase, EC 3.1.3.45
   Water + 3-Deoxy-D-manno-octulosonate 8-phosphate => 3-Deoxy-D-manno-2-octulosonate + hydrogenphosphate  (cytoplasm)
   Genes: HMPREF1434_RS07095

3. 3-deoxy-manno-octulosonate cytidylyltransferase, EC 2.7.7.38
   CTP + 3-Deoxy-D-manno-2-octulosonate => CMP-3-deoxy-D-manno-octulosonate + Diphosphate  (cytoplasm)
   Genes: WP_001977283.1 or HMPREF1434_RS05595 or WP_001944831.1 or HMPREF1434_RS09140

4. 3-deoxy-D-manno-octulosonic acid transferase, EC 2.4.99.13
   CMP-3-deoxy-D-manno-octulosonate + KDO-lipid IV(A) <=> CMP + proton + KDO(2)-lipid IV(A)  (cytoplasm)

5. Endotoxin Synthesis (lauroyl transferase), EC 2.3.1.-
   Dodecanoyl-ACP (n-C12:0ACP) + KDO(2)-lipid IV(A) => acyl carrier protein + KDO(2)-lipid IV(A) with laurate  (cytoplasm)
   Genes: HMPREF1434_RS05340 or WP_025450597.1

6. Endotoxin Synthesis (myristoyl transferase), EC 2.3.1.-
   KDO(2)-lipid IV(A) with laurate + Myristoyl-ACP (n-C14:0ACP) => acyl carrier protein + KDO(2)-lipid (A)  (cytoplasm)

7. heptosyltransferase I (LPS core synthesis), EC 2.4.1.-
   ADP-L-glycero-D-manno-heptose + KDO(2)-lipid (A) => ADP + proton + heptosyl-kdo2-lipidA  (cytoplasm)
   Genes: HMPREF1434_RS05345 or WP_001977203.1

8. heptosyltransferase II (LPS core synthesis), EC 2.4.1.-
   ADP-L-glycero-D-manno-heptose + heptosyl-kdo2-lipidA => ADP + proton + heptosyl-heptosyl-kdo2-lipidA  (cytoplasm)
   Genes: HMPREF1434_RS08090 or HMPREF1434_RS03610

9. LPS heptose kinase I (LPS core synthesis), EC 2.7.1.166
   ATP + heptosyl-heptosyl-kdo2-lipidA => ADP + proton + phospho-heptosyl-heptosyl-kdo2-lipidA  (cytoplasm)

10. heptosyltransferase III (LPS core synthesis), EC 2.4.1.-
   ADP-L-glycero-D-manno-heptose + phospho-heptosyl-heptosyl-kdo2-lipidA => ADP + proton + heptosyl-phospho-heptosyl-heptosyl-kdo2-lipidA  (cytoplasm)

11. LPS heptose kinase II (LPS core synthesis), EC 2.7.1.167
   ATP + heptosyl-phospho-heptosyl-heptosyl-kdo2-lipidA => ADP + proton + phospho-heptosyl-phospho-heptosyl-heptosyl-kdo2-lipidA  (cytoplasm)

12. 3-deoxy-D-manno-octulosonic acid transferase III (LPS core biosynthesis), EC 2.4.99.12
   CMP-3-deoxy-D-manno-octulosonate + phospho-heptosyl-phospho-heptosyl-heptosyl-kdo2-lipidA => CMP + proton + kdo-phospho-heptosyl-phospho-heptosyl-heptosyl-kdo2-lipidA  (cytoplasm)

13. rhamnosyltransferase I (LPS core biosynthesis), EC 2.4.1.-
   dTDP-L-rhamnose + kdo-phospho-heptosyl-phospho-heptosyl-heptosyl-kdo2-lipidA => dTDP + proton + inner core oligosaccharide lipid A (E coli)  (cytoplasm)

14. glucosyltransferase I (LPS core synthesis), EC 2.4.1.-
   inner core oligosaccharide lipid A (E coli) + UDPglucose => glucosyl-inner core oligosaccharide lipid A + proton + UDP  (cytoplasm)

15. galactosyltransferase I (LPS core synthesis), EC 2.4.1.-
   glucosyl-inner core oligosaccharide lipid A + UDPglucose => galactosyl-glucosyl-inner core oligosaccharide lipid A + proton + UDP  (cytoplasm)

16. glucosyltransferase II (LPS core synthesis), EC 2.4.1.-
   galactosyl-glucosyl-inner core oligosaccharide lipid A + UDPglucose => glucosyl-galactosyl-glucosyl-inner core oligosaccharide lipid A + proton + UDP  (cytoplasm)

17. glucosyltransferase III (LPS core synthesis), EC 2.4.1.-
   glucosyl-galactosyl-glucosyl-inner core oligosaccharide lipid A + UDPglucose => glucosyl-glucosyl-galactosyl-glucosyl-inner core oligosaccharide lipid A + proton + UDP  (cytoplasm)

18. heptosyltransferase IV (LPS core synthesis), EC 2.4.1.56
   ADP-L-glycero-D-manno-heptose + glucosyl-glucosyl-galactosyl-glucosyl-inner core oligosaccharide lipid A => ADP + core oligosaccharide lipid A + proton  (cytoplasm)

19. 3-deoxy-D-manno-octulosonic acid transferase, EC 2.4.99.12
   CMP-3-deoxy-D-manno-octulosonate + 2,3,23-Tetrakis(beta-hydroxymyristoyl)-D-glucosaminyl-1,6-beta-D-glucosamine 1,4-bisphosphate => CMP + proton + KDO-lipid IV(A)  (cytoplasm)

20. 3-Deoxy-D-manno-octulosonate synthase, EC 4.1.2.23
   D-Arabinose + Pyruvate => 3-Deoxy-D-manno-2-octulosonate  (cytoplasm)

21. sedoheptulose 7-phosphate isomerase (reversible), EC 5.3.1.-
   Sedoheptulose 7-phosphate <=> D-Glycero-D-manno-heptose 7-phosphate  (cytoplasm)

22. D-glycero-D-manno-heptose 7-phosphate kinase, EC 2.7.1.167, 2.7.7.70
   ATP + D-Glycero-D-manno-heptose 7-phosphate => ADP + D-Glycero-D-manno-heptose 1,7-bisphosphate + proton  (cytoplasm)

23. D-glycero-D-manno-heptose 1,7-bisphosphate phosphatase, EC 3.1.3.82, 3.1.3.83
   D-Glycero-D-manno-heptose 1,7-bisphosphate + Water => D-Glycero-D-manno-heptose 1-phosphate + hydrogenphosphate  (cytoplasm)
   Genes: HMPREF1434_RS02510

24. D-glycero-D-manno-hepose 1-phosphate adenyltransferase, EC 2.7.1.167, 2.7.7.70
   ATP + D-Glycero-D-manno-heptose 1-phosphate + proton => ADP-D-glycero-D-manno-heptose + Diphosphate  (cytoplasm)

25. ADP-D-glycero-D-manno-heptose epimerase, EC 5.1.3.20
   ADP-D-glycero-D-manno-heptose => ADP-L-glycero-D-manno-heptose  (cytoplasm)
   Genes: HMPREF1434_RS02515

26. dTDP-4-dehydrorhamnose reductase, reversible, EC 1.1.1.133
   dTDP-4-dehydro-6-deoxy-L-mannose(2-) + proton + Nicotinamide adenine dinucleotide phosphate - reduced <=> dTDP-L-rhamnose + Nicotinamide adenine dinucleotide phosphate  (cytoplasm)

27. UDP-3-O-acetylglucosamine deacetylase, EC 3.5.1.108
   Water + UDP-3-O-(3-hydroxytetradecanoyl)-N-acetylglucosamine => Acetate + UDP-3-O-(3-hydroxytetradecanoyl)-D-glucosamine  (cytoplasm)
   Genes: HMPREF1434_RS09570 or WP_001956666.1

28. UDP-3-O-(3-hydroxymyristoyl)glucosamine acyltransferase, EC 2.3.1.191
   (R)-3-Hydroxytetradecanoyl-[acyl-carrier protein] + UDP-3-O-(3-hydroxytetradecanoyl)-D-glucosamine => acyl carrier protein + proton + UDP-2,3-bis(3-hydroxytetradecanoyl)glucosamine  (cytoplasm)
   Genes: HMPREF1434_RS09050

29. Lipid A disaccaride synthase, EC 2.4.1.182
   2,3-Bis(3-hydroxytetradecanoyl)-beta-D-glucosaminyl 1-phosphate + UDP-2,3-bis(3-hydroxytetradecanoyl)glucosamine => proton + Lipid A Disaccharide + UDP  (cytoplasm)
   Genes: HMPREF1434_RS06380 or WP_001977511.1

30. Tetraacyldisaccharide 4kinase, EC 2.7.1.130
   ATP + Lipid A Disaccharide => ADP + proton + 2,3,23-Tetrakis(beta-hydroxymyristoyl)-D-glucosaminyl-1,6-beta-D-glucosamine 1,4-bisphosphate  (cytoplasm)
   Genes: HMPREF1434_RS09255 or WP_002208197.1

31. UDP-sugar hydrolase, EC 3.6.1.45
   Water + UDP-2,3-bis(3-hydroxytetradecanoyl)glucosamine => 2 proton + 2,3-Bis(3-hydroxytetradecanoyl)-beta-D-glucosaminyl 1-phosphate + UMP  (cytoplasm)

Genes: HMPREF1434_RS02515, HMPREF1434_RS05340, WP_025450597.1, HMPREF1434_RS02510, HMPREF1434_RS05345, WP_001977203.1, HMPREF1434_RS08090, HMPREF1434_RS03610, WP_001977283.1, HMPREF1434_RS05595, WP_001944831.1, HMPREF1434_RS09140, HMPREF1434_RS07095, HMPREF1434_RS06985, HMPREF1434_RS06380, WP_001977511.1, HMPREF1434_RS09255, WP_002208197.1, HMPREF1434_RS09050, HMPREF1434_RS09570, WP_001956666.1